# Tyrosine metabolism - Anaeromyxobacter sp. K
KEGG pathway ank00350
Organism: Anaeromyxobacter sp. K (Prokaryotes > Bacteria > Myxococcota > Anaeromyxobacter)
Derived from the reference map by orthology, which does not show that the pathway is active here.
Only part of this genome's gene assignments is listed here.
Class: Metabolism > Amino acid metabolism

## Reactions
L-Tyrosine <=> 3-(4-Hydroxyphenyl)pyruvate. L-Tyrosine + 2-Oxoglutarate <=> 3-(4-Hydroxyphenyl)pyruvate + L-Glutamate (R00734, EC 2.6.1.1). Catalysed by aspartate aminotransferase: AnaeK_2116; aspartate aminotransferase: AnaeK_1558.
3-(4-Hydroxyphenyl)pyruvate => Homogentisate. 3-(4-Hydroxyphenyl)pyruvate + Oxygen <=> Homogentisate + CO2 (R02521, EC 1.13.11.27). Catalysed by 4-hydroxyphenylpyruvate dioxygenase: AnaeK_3503.
4-Maleylacetoacetate <=> 4-Fumarylacetoacetate (R03181, EC 5.2.1.2). Catalysed by maleylacetoacetate isomerase: AnaeK_3502.
